Purine and Pyrimidine Biosynthesis in an organism or community that the file does not name
Subsystem of GCF_964252455.1 (pascalaldo/bigg_models_data), a genome-scale metabolic model of an organism or community that the file does not name. It holds 22 reactions and 31 genes.
The model file names no subsystems; reactions are grouped by the subsystem or pathway that their identifiers have in BiGG, VMH, KEGG or MetaCyc, so a group may be only a fragment of its pathway.

reaction | equation | compartment | EC | gene rule | PMID
Adenylosuccinate synthase | L-Aspartate + GTP + IMP → N6-(1,2-Dicarboxyethyl)-AMP + GDP + 2 H+ + Phosphate | cytosol | 6.3.4.4 | CLOINNGCF_964252455_01535 | -
Adenylsuccinate lyase | N6-(1,2-Dicarboxyethyl)-AMP ⇌ AMP + Fumarate | cytosol | 4.3.2.2 | CLOINNGCF_964252455_01555 | -
Adenylosuccinate lyase | (S)-2-[5-Amino-1-(5-phospho-D-ribosyl)imidazole-4-carboxamido]succinate ⇌ 5-Amino-1-(5-Phospho-D-ribosyl)imidazole-4-carboxamide + Fumarate | cytosol | 4.3.2.2 | CLOINNGCF_964252455_01555 | -
Phosphoribosylaminoimidazolecarboxamide formyltransferase | 10-Formyltetrahydrofolate + 5-Amino-1-(5-Phospho-D-ribosyl)imidazole-4-carboxamide ⇌ 5-Formamido-1-(5-phospho-D-ribosyl)imidazole-4-carboxamide + 5,6,7,8-Tetrahydrofolate | cytosol | 2.1.2.3 | CLOINNGCF_964252455_03250 | -
IMP cyclohydrolase | H2O + IMP ⇌ 5-Formamido-1-(5-phospho-D-ribosyl)imidazole-4-carboxamide | cytosol | 2.1.2.3, 3.5.4.10 | CLOINNGCF_964252455_03250 | -
Phosphoribosylglycinamide formyltransferase | 10-Formyltetrahydrofolate + N1-(5-Phospho-D-ribosyl)glycinamide ⇌ N2-Formyl-N1-(5-phospho-D-ribosyl)glycinamide + H+ + 5,6,7,8-Tetrahydrofolate | cytosol | 2.1.2.2 | CLOINNGCF_964252455_03255 | -
Phosphoribosylformylglycinamidine synthase | ATP + N2-Formyl-N1-(5-phospho-D-ribosyl)glycinamide + L-Glutamine + H2O → ADP + 2-(Formamido)-N1-(5-phospho-D-ribosyl)acetamidine + L-Glutamate + 2 H+ + Phosphate | cytosol | 6.3.5.3 | CLOINNGCF_964252455_03275 | -
Aspartate carbamoyltransferase | L-Aspartate + Carbamoyl phosphate → N-Carbamoyl-L-aspartate + H+ + Phosphate | cytosol | 2.1.3.2 | CLOINNGCF_964252455_15435 or CLOINNGCF_964252455_19475 | -
Dihydroorotase | (S)-Dihydroorotate + H2O ⇌ N-Carbamoyl-L-aspartate + H+ | cytosol | 3.5.2.3 | CLOINNGCF_964252455_15440 or CLOINNGCF_964252455_19475 or CLOINNGCF_964252455_19910 | -
CTP synthase (glutamine) | ATP + L-Glutamine + H2O + UTP → ADP + CTP + L-Glutamate + 2 H+ + Phosphate | cytosol | 6.3.4.2 | CLOINNGCF_964252455_01550 | -
Dihydroorotic acid (menaquinone-8) | (S)-Dihydroorotate + Menaquinone 8 → Menaquinol 8 + Orotate | cytosol | - | CLOINNGCF_964252455_21700 | -
Orotate phosphoribosyltransferase | Orotidine 5'-phosphate + Diphosphate ⇌ Orotate + 5-Phospho-alpha-D-ribose 1-diphosphate | cytosol | 2.4.2.10 | CLOINNGCF_964252455_15470 | -
Glutamine phosphoribosyldiphosphate amidotransferase | L-Glutamine + H2O + 5-Phospho-alpha-D-ribose 1-diphosphate → L-Glutamate + Diphosphate + 5-Phospho-beta-D-ribosylamine | cytosol | 2.4.2.14 | CLOINNGCF_964252455_00625 or CLOINNGCF_964252455_16900 | -
Phosphoribosylglycinamide synthase | ATP + Glycine + 5-Phospho-beta-D-ribosylamine ⇌ ADP + N1-(5-Phospho-D-ribosyl)glycinamide + H+ + Phosphate | cytosol | 6.3.4.13 | CLOINNGCF_964252455_12475 or CLOINNGCF_964252455_20905 | -
GAR transformylase-T | ATP + Formate + N1-(5-Phospho-D-ribosyl)glycinamide → ADP + N2-Formyl-N1-(5-phospho-D-ribosyl)glycinamide + H+ + Phosphate | cytosol | 2.1.2.- | CLOINNGCF_964252455_19475 | -
Dihydoorotic acid dehydrogenase  irreversible | (S)-Dihydroorotate + O2 → Hydrogen peroxide + Orotate | cytosol | 1.3.99.11 | CLOINNGCF_964252455_15455 and CLOINNGCF_964252455_15460 | -
IMP dehydrogenase | H2O + IMP + Nicotinamide adenine dinucleotide → H+ + Nicotinamide adenine dinucleotide - reduced + Xanthosine 5'-phosphate | cytosol | 1.1.1.205 | CLOINNGCF_964252455_07175 or CLOINNGCF_964252455_14360 | -
GMP synthase | ATP + L-Glutamine + H2O + Xanthosine 5'-phosphate → AMP + L-Glutamate + GMP + 2 H+ + Diphosphate | cytosol | 6.3.5.2 | CLOINNGCF_964252455_07360 or CLOINNGCF_964252455_17315 | -
Guanylate kinase  GMPdATP | DATP + GMP ⇌ DADP + GDP | cytosol | 2.7.4.8 | CLOINNGCF_964252455_01940 | -
Orotidine-5'-phosphate decarboxylase | H+ + Orotidine 5'-phosphate → CO2 + UMP | cytosol | 4.1.1.23 | CLOINNGCF_964252455_15465 | -
Phosphoribosylaminoimidazolesuccinocarboxamide synthase | 5-amino-1-(5-phospho-D-ribosyl)imidazole-4-carboxylate + L-Aspartate + ATP → (S)-2-[5-Amino-1-(5-phospho-D-ribosyl)imidazole-4-carboxamido]succinate + ADP + H+ + Phosphate | cytosol | 6.3.2.6 | CLOINNGCF_964252455_01560 | -
YUMP synthetase | Alpha-D-Ribose 5-phosphate + Uracil ⇌ H2O + Pseudouridine 5 phosphate | cytosol | - | CLOINNGCF_964252455_01435 or CLOINNGCF_964252455_06055 or (CLOINNGCF_964252455_01435 and CLOINNGCF_964252455_08475) or (CLOINNGCF_964252455_00205 and CLOINNGCF_964252455_01205 and CLOINNGCF_964252455_12335) | -